Starch and sucrose metabolism in Escherichia coli DEC13E
Subsystem of AGORA2 Escherichia coli DEC13E, a genome-scale metabolic model of Escherichia coli DEC13E, version 2.01. It holds 26 reactions and 33 genes.

1. 1,4-beta-D-Glucan glucohydrolase (BGLA), EC 3.2.1.21
   cellobiose + Water => 2 D-glucose  (cytosol)
   Genes: WP_000871512.1

2. beta-glucosidase (methyl-alpha-D-glucoside) (MADGBG), EC 3.2.1.21
   Water + alpha-Methyl-D-glucoside <=> D-glucose + methanol  (cytosol)
   Genes: WP_000871512.1

3. beta-glucosidase (MBDGBG), EC 3.2.1.21
   Water + beta-Methylglucoside <=> D-glucose + methanol  (cytosol)
   Genes: WP_000871512.1

4. Maltose phosphorylase (MLTP4), EC 2.4.1.8
   Maltose + hydrogenphosphate <=> beta D-Glucose 1-phosphate + D-glucose  (cytosol)
   Genes: BD77_RS15435 and BD77_RS15435

5. alpha,alpha-Trehalose:orthophosphate beta-D-glucosyltransferase (TREGLUDR2), EC 2.4.1.64
   hydrogenphosphate + Trehalose <=> beta D-Glucose 1-phosphate + D-glucose  (cytosol)
   Genes: BD77_RS15435 and BD77_RS15435

6. Sucrose:sucrose 1F-beta-D-fructosyltransferase (S1FBFRCTSLT)
   2 Sucrose <=> 1F-beta-D-Fructosylsucrose + D-glucose  (cytosol)
   Genes: WP_001297200.1 or BD77_RS17780

7. beta-glucoside kinase, cellobiose kinase (CELLBK)
   ATP + cellobiose => 6-Phospho-beta-D-glucosyl-(1,4)-D-glucose + ADP + proton  (cytosol)
   Genes: WP_001116594.1 or BD77_RS16440

8. glycogen synthase (ADPGlc) (GLCS1), EC 2.4.1.21
   ADP alpha-D-glucoside(2-) => ADP + Glycogen + proton  (cytosol)
   Genes: BD77_RS04865

9. glycogen phosphorylase (GLCP)
   Glycogen + hydrogenphosphate => D-Glucose 1-phosphate  (cytosol)
   Genes: (BD77_RS04935 or WP_000081909.1) or (WP_000993455.1 or BD77_RS04870)

10. 3 phospho D glyceroyl phosphate alpha D glucose 1 phosphate 6 phosphotransferase (G16BPSi)
   3-Phospho-D-glyceroyl phosphate + D-Glucose 1-phosphate => 3-Phospho-D-glycerate + Alpha-D-Glucose 1,6-bisphosphate  (cytosol)
   Genes: BD77_RS02395

11. D Glucose 1 phosphate D glucose 1 phosphate 6 phosphotransferase irreversible (G1PPTi)
   2 D-Glucose 1-phosphate + proton => Alpha-D-Glucose 1,6-bisphosphate + D-glucose  (cytosol)
   Genes: WP_001296796.1

12. Maltodextrin phosphorylase (maltopentaose) (MLTP1), EC 2.4.1.1
   maltopentaose + hydrogenphosphate <=> D-Glucose 1-phosphate + Maltotetraose  (cytosol)
   Genes: WP_000081909.1 or BD77_RS04935

13. Maltodextrin phosphorylase (maltohexaose) (MLTP2), EC 2.4.1.1
   Maltohexaose + hydrogenphosphate <=> D-Glucose 1-phosphate + maltopentaose  (cytosol)
   Genes: BD77_RS04935 or WP_000081909.1

14. Maltodextrin phosphorylase (maltoheptaose) (MLTP3), EC 2.4.1.1
   maltoheptaose + hydrogenphosphate <=> D-Glucose 1-phosphate + Maltohexaose  (cytosol)
   Genes: BD77_RS04935 or WP_000081909.1

15. Amylomaltase (maltohexaose) (AMALT4), EC 2.4.1.25
   Maltose + Maltohexaose => D-glucose + maltoheptaose  (cytosol)
   Genes: BD77_RS04940

16. Amylomaltase (maltopentaose) (AMALT3), EC 2.4.1.25
   Maltose + maltopentaose => D-glucose + Maltohexaose  (cytosol)
   Genes: BD77_RS04940

17. Amylomaltase (maltotetraose) (AMALT2), EC 2.4.1.25
   Maltose + Maltotetraose => D-glucose + maltopentaose  (cytosol)
   Genes: BD77_RS04940

18. maltose-6-phosphate hydrolase (MALT6PH), EC 3.2.1.122
   Water + Maltose 6-phosphate => D-Glucose 6-phosphate + D-glucose  (cytosol)

19. alpha,alpha-trehalose-phosphate synthase (UDP-forming) (TRE6PS), EC 2.4.1.15
   D-Glucose 6-phosphate + UDPglucose => proton + alpha,alpha-Trehalose 6-phosphate + UDP  (cytosol)
   Genes: BD77_RS12740

20. trehalose-6-phosphate hydrolase (TRE6PH), EC 3.2.1.93
   Water + alpha,alpha-Trehalose 6-phosphate => D-Glucose 6-phosphate + D-glucose  (cytosol)
   Genes: BD77_RS00710

21. maltose trehalose isomerase (MTI), EC 5.4.99.16
   Trehalose <=> Maltose  (cytosol)
   Genes: BD77_RS07495 or WP_000073243.1

22. Amylomaltase (maltotriose) (AMALT1), EC 2.4.1.25
   Maltose + maltotriose => D-glucose + Maltotetraose  (cytosol)
   Genes: BD77_RS04940

23. Alpha-Glucosidase (MALT), EC 3.2.1.20
   Water + Maltose => 2 D-glucose  (cytosol)
   Genes: WP_000695453.1 or BD77_RS20535 or (BD77_RS19100 or WP_000649013.1 or WP_000281542.1 or BD77_RS12940)

24. maltose O-acetyltransferase (MALTATr), EC 2.3.1.79
   Acetyl-CoA + Maltose <=> Acetyl-maltose + Coenzyme A  (cytosol)
   Genes: BD77_RS20255 or WP_000102578.1

25. Alpha, Alpha-Trehalase (TREH), EC 3.2.1.28
   Water + Trehalose => 2 D-glucose  (cytosol)
   Genes: (WP_000841718.1 or WP_000934218.1 or BD77_RS16105) or BD77_RS04450 or (BD77_RS14170 or WP_000945878.1)

26. UDPglucose Pyrophosphohydrolase (UDPGP), EC 3.6.1.45, 3.6.1.8, 3.6.1.9
   Water + UDPglucose => D-Glucose 1-phosphate + 2 proton + UMP  (cytosol)
   Genes: BD77_RS20150

Genes: BD77_RS04940, WP_000871512.1, WP_001116594.1, BD77_RS16440, BD77_RS02395, WP_001296796.1, BD77_RS04935, WP_000081909.1, WP_000993455.1, BD77_RS04870, BD77_RS04865, WP_000695453.1, BD77_RS20535, BD77_RS19100, WP_000649013.1, WP_000281542.1, BD77_RS12940, BD77_RS20255, WP_000102578.1, BD77_RS15435, BD77_RS07495, WP_000073243.1, WP_001297200.1, BD77_RS17780, BD77_RS00710, BD77_RS12740, WP_000841718.1, WP_000934218.1, BD77_RS16105, BD77_RS04450, BD77_RS14170, WP_000945878.1, BD77_RS20150